Reactions with no subsystem in Homo sapiens
Subsystem of UACC_62_Zielinski_2017_core (PhysiCelldFBA/dfba_sbml_models), a genome-scale metabolic model of Homo sapiens. It holds 21 reactions and 15 genes.

1. acetyl-CoA C-acetyltransferase
   2 Acetyl-CoA <-> Acetoacetyl-CoA + CoA  (cytosol)
   Genes: ACAT2

2. Hydroxymethylglutaryl CoA synthase (ir)
   Acetoacetyl-CoA + Acetyl-CoA + H2O -> CoA + H+ + Hydroxymethylglutaryl-CoA  (cytosol)
   Genes: HMGCS1 or HMGCS1

3. acetyl-CoA C-acetyltransferase, mitochondrial
   2 Acetyl-CoA <-> Acetoacetyl-CoA + CoA  (mitochondrion)
   Genes: (HADHA and HADHB) or ACAT1

4. adenylosuccinate lyase
   N6-(1,2-Dicarboxyethyl)-AMP -> AMP + Fumarate  (cytosol)
   Genes: ADSL or ADSL

5. adenylosuccinate lyase
   (S)-2-[5-Amino-1-(5-phospho-D-ribosyl)imidazole-4-carboxamido]succinate -> 5-Amino-1-(5-Phospho-D-ribosyl)imidazole-4-carboxamide + Fumarate  (cytosol)
   Genes: ADSL or ADSL

6. aspartate carbamoyltransferase (reversible)
   L-Aspartate + Carbamoyl phosphate <-> N-Carbamoyl-L-aspartate + H+ + Phosphate  (cytosol)
   Genes: CAD

7. C-14 sterol reductase
   4,4-dimethylcholesta-8,14,24-trienol + H+ + NADPH <-> 4,4-dimethylzymosterol + NADP+  (endoplasmic reticulum)
   Genes: TM7SF2

8. carnitine O-acetyltransferase
   Acetyl-CoA + L-Carnitine <-> O-Acetylcarnitine + CoA  (cytosol)

9. cytidylate kinase (CMP,CTP)
   CMP + CTP <-> 2 CDP  (cytosol)
   Genes: CMPK1

10. glutamate dehydrogenase (NAD) (mitochondrial)
   L-Glutamate + H2O + NAD+ -> 2-Oxoglutarate + H+ + NADH + Ammonium  (mitochondrion)
   Genes: GLUD2 or GLUD1

11. Isocitrate dehydrogenase (NADP+)
   Isocitrate + NADP+ <-> 2-Oxoglutarate + CO2 + NADPH  (mitochondrion)
   Genes: IDH2

12. carboxylic acid dissociation
   H+ + Bicarbonate <-> carbonic acid  (cytosol)

13. RE0344C
   H2O + Stearoyl-CoA (n-C18:0CoA) <-> CoA + H+ + octadecanoate (n-C18:0)  (cytosol)
   Genes: ACOT6 or ACOT1 or BAAT

14. biomass_reaction
   0.587929 L-Alanine [cytosol] + 0.38028 L-Arginine [cytosol] + 0.323313 L-Asparagine [cytosol] + 0.261396 L-Aspartate [cytosol] + 35 ATP [cytosol] + 0.000619516 cardiolipin (homo sapiens) [cytosol] + 0.0331816 CTP [cytosol] + 0.00102433 diacylglycerol (homo sapiens) [cytosol] + 0.0218362 dATP [cytosol] + 0.0146544 dCTP [cytosol] + 0.0146222 dGTP [cytosol] + 0.0218194 dTTP [cytosol] + 0.319051 L-Glutamine [cytosol] + 0.387401 L-Glutamate [cytosol] + 0.504294 Glycine [cytosol] + 0.0342176 glycogen, structure 2 (glycogenin-1,6-{7[1,4-Glc], 4[1,4-Glc]}) [cytosol] + 0.0555423 GTP [cytosol] + 35 H2O [cytosol] + 0.00823029 Hexadecanoate (n-C16:0) [cytosol] + 0.00329026 Hexadecenoate (n-C16:1) [cytosol] + 0.319813 L-Isoleucine [cytosol] + 0.548692 L-Leucine [cytosol] + 0.00245159 lysophosphatidylcholine (homo sapiens) [cytosol] + 0.552717 L-Lysine [cytosol] + 0.00144484 monoacylglycerol 2 (homo sapiens) [cytosol] + 0.00492322 octadecanoate (n-C18:0) [cytosol] + 0.0278723 octadecenoate (n-C18:1) [cytosol] + 0.0105638 phosphatidic acid (homo sapiens) [cytosol] + 0.00497783 phosphatidylinositol (homo sapiens) [cytosol] + 0.0227048 Phosphatidylcholine (homo sapiens) [cytosol] + 0.018073 phosphatidylethanolamine (homo sapiens) [cytosol] + 0.170743 L-Phenylalanine [cytosol] + 0.00675678 phosphatidylserine (homo sapiens) [cytosol] + 0.385852 L-Serine [cytosol] + 0.0101378 sphingomyelin (homo sapiens) [cytosol] + 0.378004 L-Threonine [cytosol] + 0.0398475 L-Tryptophan [cytosol] + 0.150141 L-Tyrosine [cytosol] + 0.0628425 UTP [cytosol] + 0.385554 L-Valine [cytosol] + 0.23785 L-Proline [mitochondrion] + 0.0289636 Cholesterol [endoplasmic reticulum] + 0.0247276 cholesterol ester [endoplasmic reticulum] -> 35 ADP [cytosol] + 35 H+ [cytosol] + 35 Phosphate [cytosol]

15. RE3245C
   H2O + Octadecenoyl-CoA (n-C18:1CoA) -> CoA + H+ + octadecenoate (n-C18:1)  (cytosol)

16. RE3347C
   FAD + H+ + NADH -> FADH2 + NAD+  (cytosol)

17. THR3D
   NAD+ + L-Threonine -> H+ + NADH + L-2-Amino-3-oxobutanoate  (cytosol)

18. FTHFDHm
   10-Formyltetrahydrofolate + H2O + NADP+ -> CO2 + H+ + NADPH + 5,6,7,8-Tetrahydrofolate  (mitochondrion)

19. DM_nadph[c]
   NADPH -> H+ + NADP+  (cytosol)

20. DM_nadph[m]
   NADPH -> H+ + NADP+  (mitochondrion)

21. DM_nadh_trans[m]
   NADH + NADP+ -> NAD+ + NADPH  (mitochondrion)

Genes: ACAT2, HADHA, HADHB, ACAT1, ADSL, CAD, TM7SF2, CMPK1, GLUD2, GLUD1, HMGCS1, IDH2, ACOT6, ACOT1, BAAT